4-hydroxybenzoate biosynthesis III (plants) in an organism or community that the file does not name
Subsystem of filtered-Reactions.tbl (DriesClose/Validation-PaRMMoSaHN), a genome-scale metabolic model of an organism or community that the file does not name. It holds 20 reactions and 2 genes.

1. Succinyl-CoA:acetyl-CoA C-acyltransferase (rxn00598_c0), EC 2.3.1.9, 2.3.1.16
   CoA + 3-Oxoadipyl-CoA -> Acetyl-CoA + Succinyl-CoA  (cytosol)
   Genes: MAHDIM_08525 or MAHDIM_10125

2. acetyl-CoA:propanoyl-CoA 2-C-acetyltransferase (rxn00676_c0), EC 2.3.1.9, 2.3.1.16
   Acetyl-CoA + Propionyl-CoA <-> CoA + 2-Methylacetoacetyl-CoA  (cytosol)
   Genes: MAHDIM_08525 or MAHDIM_10125

3. butanoyl-CoA:acetyl-CoA C-butanoyltransferase (rxn00874_c0), EC 2.3.1.9, 2.3.1.16
   Acetyl-CoA + Butyryl-CoA <-> CoA + 3-Oxohexanoyl-CoA  (cytosol)
   Genes: MAHDIM_08525 or MAHDIM_10125

4. Octanoyl-CoA:acetyl-CoA C-acyltransferase (rxn02680_c0), EC 2.3.1.9, 2.3.1.16
   Acetyl-CoA + Octanoyl-CoA <-> CoA + 3-Oxodecanoyl-CoA  (cytosol)
   Genes: MAHDIM_08525 or MAHDIM_10125

5. myristoyl-CoA:acetylCoA C-myristoyltransferase (rxn02804_c0), EC 2.3.1.9, 2.3.1.16
   Acetyl-CoA + Myristoyl-CoA <-> CoA + 3-Oxopalmitoyl-CoA  (cytosol)
   Genes: MAHDIM_08525 or MAHDIM_10125

6. Decanoyl-CoA:acetyl-CoA C-acyltransferase (rxn03243_c0), EC 2.3.1.9, 2.3.1.16
   Acetyl-CoA + Decanoyl-CoA <-> CoA + 3-Oxododecanoyl-CoA  (cytosol)
   Genes: MAHDIM_08525 or MAHDIM_10125

7. Hexanoyl-CoA:acetyl-CoA C-acyltransferase (rxn03248_c0), EC 2.3.1.9, 2.3.1.16
   Acetyl-CoA + Hexanoyl-CoA <-> CoA + 3-Oxooctanoyl-CoA  (cytosol)
   Genes: MAHDIM_08525 or MAHDIM_10125

8. rxn03796 (rxn03796_c0), EC 2.3.1.9, 2.3.1.16
   CoA + Benzoyl acetyl-CoA <-> H+ + Acetyl-CoA + Benzoyl-CoA  (cytosol)
   Genes: MAHDIM_08525 or MAHDIM_10125

9. Acyl-CoA:acetyl-CoA C-acyltransferase (rxn05831_c0), EC 2.3.1.9, 2.3.1.16
   Acetyl-CoA + Acyl-CoA <-> CoA + 3-Oxoacyl-CoA  (cytosol)
   Genes: MAHDIM_08525 or MAHDIM_10125

10. Lauroyl-CoA:acetyl-CoA C-acyltransferase (rxn06510_c0), EC 2.3.1.9, 2.3.1.16
   Acetyl-CoA + Lauroyl-CoA <-> CoA + 3-Oxotetradecanoyl-CoA  (cytosol)
   Genes: MAHDIM_08525 or MAHDIM_10125

11. rxn07681 (rxn07681_c0), EC 2.3.1.9, 2.3.1.16
   Acetyl-CoA + OPC6-CoA <-> CoA + 3-Oxo-OPC8-CoA  (cytosol)
   Genes: MAHDIM_08525 or MAHDIM_10125

12. rxn07685 (rxn07685_c0), EC 2.3.1.9, 2.3.1.16
   Acetyl-CoA + OPC4-CoA <-> CoA + 3-Oxo-OPC6-CoA  (cytosol)
   Genes: MAHDIM_08525 or MAHDIM_10125

13. rxn07689 (rxn07689_c0), EC 2.3.1.9, 2.3.1.16
   Acetyl-CoA + (+)-7-Isojasmonic acid CoA <-> CoA + 3-Oxo-OPC4-CoA  (cytosol)
   Genes: MAHDIM_08525 or MAHDIM_10125

14. rxn07727 (rxn07727_c0), EC 2.3.1.9, 2.3.1.16
   Acetyl-CoA + (4Z,7Z,10Z,13Z,16Z,19Z)-Docosahexaenoyl-CoA <-> CoA + (6Z,9Z,12Z,15Z,18Z,21Z)-3-Oxotetracosahexa-6,9,12,15,18,21-enoyl-CoA  (cytosol)
   Genes: MAHDIM_08525 or MAHDIM_10125

15. rxn07743 (rxn07743_c0), EC 2.3.1.9, 2.3.1.16
   Acetyl-CoA + (4Z,7Z,10Z,13Z,16Z)-Docosapentaenoyl-CoA <-> CoA + (6Z,9Z,12Z,15Z,18Z)-3-Oxotetracosapenta-6,9,12,15,18-enoyl-CoA  (cytosol)
   Genes: MAHDIM_08525 or MAHDIM_10125

16. 7-methyl-3-oxo-6-octenoyl-CoA:acetyl-CoA C-acyltransferase (rxn07880_c0), EC 2.3.1.9, 2.3.1.16
   CoA + 7-Methyl-3-oxo-6-octenoyl-CoA <-> Acetyl-CoA + 5-Methylhex-4-enoyl-CoA  (cytosol)
   Genes: MAHDIM_08525 or MAHDIM_10125

17. 3-methylcrotonyl-CoA:acetyl-CoA C-acyltransferase (rxn07884_c0), EC 2.3.1.9, 2.3.1.16
   CoA + 5-Methyl-3-oxo-4-hexenoyl-CoA <-> H+ + Acetyl-CoA + Dimethylacryloyl-CoA  (cytosol)
   Genes: MAHDIM_08525 or MAHDIM_10125

18. Ferulate:CoA ligase (AMP-forming) (rxn01571_c0), EC 6.2.1.34
   ATP + CoA + Ferulate -> PPi + H+ + AMP + Feruloyl-CoA  (cytosol)

19. acetyl-CoA C-acyltransferase, putative / 3-ketoacyl-CoA thiolase, putative (rxn03288_c0), EC 2.3.1.9, 2.3.1.16
   CoA + 3alpha,7alpha-Dihydroxy-5beta-24-oxocholestanoyl-CoA -> Propionyl-CoA + Chenodeoxyglycocholoyl-CoA  (cytosol)
   Genes: MAHDIM_08525 or MAHDIM_10125

20. 3-ketoacyl-CoA thiolase (rxn08767_c0), EC 2.3.1.9, 2.3.1.16
   CoA + 3-Oxostearoyl-CoA -> H+ + Acetyl-CoA + Palmitoyl-CoA  (cytosol)
   Genes: MAHDIM_08525 or MAHDIM_10125

Genes: MAHDIM_08525, MAHDIM_10125